One subsystem of Lactobacillus sp. UMNPBX1 (Tjmoutinho/Lactobacillus), a genome-scale metabolic model of Lactobacillus sp. UMNPBX1: 7 reactions and 1 gene.
The model file names no subsystems; reactions are grouped by the subsystem or pathway that their identifiers have in BiGG, VMH, KEGG or MetaCyc, so a group may be only a fragment of its pathway.

reaction | equation | compartment | EC | gene rule | PMID
L-Tyrosine:2-oxoglutarate aminotransferase | 2-Oxoglutarate + L-Tyrosine ⇌ L-Glutamate + p-hydroxyphenylpyruvate | cytosol | 2.6.1.1, 2.6.1.5, 2.6.1.57 | 2042046_._3_._peg_._856 | -
all-trans-octaprenyl-diphosphate:4-hydroxybenzoate 3-octaprenyltransferase | 4-Hydroxybenzoate + Farnesylfarnesylgeraniol → PPi + H+ + 3-Octaprenyl-4-hydroxybenzoate | cytosol | 2.5.1.-, 2.5.1.39 | - | -
3-octaprenyl-4-hydroxybenzoate carboxy-lyase | H+ + 3-Octaprenyl-4-hydroxybenzoate → CO2 + 2-Octaprenylphenol | cytosol | 4.1.1.- | - | -
rxn03397_c | S-Adenosyl-L-methionine + 2-Octaprenyl-6-methoxy-1,4-benzoquinone → S-Adenosyl-homocysteine + H+ + 2-Octaprenyl-3-methyl-6-methoxy-1,4-benzoquinone | cytosol | 2.1.1.201 | - | -
2-Octaprenyl-3-methyl-6-methoxy-1,4-benzoquinone ,NADPH2:oxygen oxidoreductase | NADPH + O2 + H+ + 2-Octaprenyl-3-methyl-6-methoxy-1,4-benzoquinone → H2O + NADP + 2-Octaprenyl-3-methyl-5-hydroxy-6-methoxy-1,4-benzoquinone | cytosol | 1.14.13.- | - | -
3-demethylubiquinone-9 3-o-methyltransferase | S-Adenosyl-L-methionine + 2-Octaprenyl-3-methyl-5-hydroxy-6-methoxy-1,4-benzoquinone → S-Adenosyl-homocysteine + H+ + Ubiquinone-8 | cytosol | 2.1.1.64 | - | -
S-adenosyl-L-methionine:3-(all-trans-octaprenyl)benzene-1,2-diol 2-O-methyltransferase | S-Adenosyl-L-methionine + 2-Octaprenyl-6-hydroxyphenol → S-Adenosyl-homocysteine + H+ + 2-Octaprenyl-6-methoxyphenol | cytosol | 2.1.1.222 | - | -

Subsystem: Ubiquinone and other terpenoid-quinone biosynthesis